Biosynthesis of ansamycins in Haemophilus influenzae (strain 10810)
Subsystem of Path2Models BMID000000141564, a genome-scale metabolic model of Haemophilus influenzae (strain 10810). It holds 1 reaction and 1 gene.
The model assigns no subsystems; reactions are grouped by the KEGG pathway of their KEGG reaction, so a group may be only a fragment of its pathway. Arrows are two-way because the pipeline did not curate directions.

1. sedoheptulose-7-phosphate:D-glyceraldehyde-3-phosphate glycolaldehydetransferase (MNXR60191_i), EC 2.2.1.-, 2.2.1.1
   sedoheptulose 7-phosphate(2-) + 1-deoxy-1-imino-D-erythrose 4-phosphate ⇌ 3-amino-3-deoxy-D-fructose 6-phosphate + D-ribose 5-phosphate  (intracellular)
   Genes: HIB_11930